AGORA2 Streptococcus mitis SK579: Bile acid metabolism
Organism: Streptococcus mitis SK579
3 reactions and 2 genes.

1. 7alpha,12alpha-dihydroxy-3-oxochol-4-enoate hydro-lyase (DHOCEHL)
   7alpha,12alpha-Dihydroxy-3-oxochol-4-enoate ⇌ Water + 12alpha-Hydroxy-3-oxochola-4,6-dienoate  (cytosol)
   Genes: WP_000022834.1

2. Glycodeoxycholate hydrolysis by bile salt hydrolase (EC 3.5.1.24) (GDCABSHe)
   Glycodeoxycholic Acid + Water → deoxycholic acid + Glycine + proton  (extracellular space)
   Genes: WP_001186136.1

3. Taurodeoxycholate hydrolysis by bile salt hydrolase (EC 3.5.1.24) (TDCABSHe)
   Water + Taurodeoxycholic acid → deoxycholic acid + Taurine  (extracellular space)
   Genes: WP_001186136.1

Genes: WP_000022834.1, WP_001186136.1